One subsystem of KBase model GCF_000270245.1, a genome-scale metabolic model of Microlunatus phosphovorus NM-1: 16 reactions and 29 genes.
The model file names no subsystems; reactions are grouped by the subsystem or pathway that their identifiers have in BiGG, VMH, KEGG or MetaCyc, so a group may be only a fragment of its pathway.

1. L-Aspartic acid:oxygen oxidoreductase (deaminating), EC 1.4.3.16, 1.4.3.2
   H2O + O2 + L-Aspartate -> NH3 + H2O2 + Oxaloacetate  (cytosol)
   Genes: MLP_RS22595

2. L-Aspartate:2-oxoglutarate aminotransferase, EC 2.6.1.1
   2-Oxoglutarate + L-Aspartate <-> L-Glutamate + Oxaloacetate  (cytosol)
   Genes: MLP_RS06735 and MLP_RS04635 and MLP_RS04750 and MLP_RS18480 and MLP_RS03020 and MLP_RS07555 and MLP_RS19610 and MLP_RS12270

3. L-glutamine:D-fructose-6-phosphate isomerase (deaminating), EC 2.6.1.16
   L-Glutamine + D-fructose-6-phosphate <-> L-Glutamate + D-Glucosamine phosphate  (cytosol)
   Genes: MLP_RS15295 and MLP_RS05855

4. (S)-1-pyrroline-5-carboxylate:NAD+ oxidoreductase, EC 1.5.1.12
   2 H2O + NAD + 1-Pyrroline-5-carboxylate <-> NADH + L-Glutamate + H+  (cytosol)
   Genes: MLP_RS19700 and MLP_RS24405

5. L-Glutamate:NAD+ oxidoreductase (deaminating), EC 1.4.1.2, 1.4.1.3, 1.4.1.4
   H2O + NAD + L-Glutamate <-> NADH + NH3 + 2-Oxoglutarate + H+  (cytosol)
   Genes: MLP_RS15575

6. 4-Aminobutanoate:2-oxoglutarate aminotransferase, EC 2.6.1.19
   2-Oxoglutarate + GABA <-> L-Glutamate + 4-Oxobutanoate  (cytosol)
   Genes: MLP_RS16965

7. L-Glutamate:ammonia ligase (ADP-forming), EC 6.3.1.2
   ATP + NH3 + L-Glutamate -> ADP + Phosphate + L-Glutamine + H+  (cytosol)
   Genes: MLP_RS20605 and MLP_RS20515

8. L-aspartate:L-glutamine amido-ligase (AMP-forming), EC 6.3.5.4
   H2O + ATP + L-Aspartate + L-Glutamine -> PPi + AMP + L-Glutamate + 2 H+ + L-Asparagine  (cytosol)
   Genes: MLP_RS23510

9. L-Glutamate:NADP+ oxidoreductase (deaminating), EC 1.4.1.3, 1.4.1.4
   H2O + NADP + L-Glutamate <-> NADPH + NH3 + 2-Oxoglutarate + H+  (cytosol)
   Genes: MLP_RS15810

10. L-Glutamate:NADP+ oxidoreductase (transaminating), EC 1.4.1.13
   NADP + 2 L-Glutamate <-> NADPH + 2-Oxoglutarate + L-Glutamine + H+  (cytosol)
   Genes: MLP_RS14070 and MLP_RS14075 and MLP_RS04140

11. L-Glutamine amidohydrolase, EC 3.5.1.2, 3.5.1.38, 6.3.5.4
   H2O + L-Glutamine -> NH3 + L-Glutamate  (cytosol)
   Genes: MLP_RS05030

12. Succinate-semialdehyde:NADP+ oxidoreductase, EC 1.2.1.16, 1.2.1.79
   H2O + NADP + 4-Oxobutanoate -> NADPH + Succinate + 2 H+  (cytosol)
   Genes: MLP_RS08210

13. Succinate-semialdehyde:NAD+ oxidoreductase, EC 1.2.1.16, 1.2.1.24
   H2O + NAD + 4-Oxobutanoate -> NADH + Succinate + 2 H+  (cytosol)
   Genes: MLP_RS11680 and MLP_RS08210

14. L-Alanine:glyoxylate aminotransferase, EC 2.6.1.44
   L-Alanine + Glyoxalate <-> Pyruvate + Glycine  (cytosol)
   Genes: MLP_RS10655

15. L-Alanine:NAD+ oxidoreductase (deaminating), EC 1.4.1.1
   H2O + NAD + L-Alanine <-> NADH + NH3 + Pyruvate + H+  (cytosol)
   Genes: MLP_RS08505 and MLP_RS04770

16. L-Citrulline:L-aspartate ligase (AMP-forming), EC 6.3.4.5
   ATP + L-Aspartate + Citrulline <-> PPi + AMP + 2 H+ + L-Argininosuccinate  (cytosol)
   Genes: MLP_RS22845

Subsystem: Alanine, aspartate and glutamate metabolism